# Biosynthesis of amino acids - Yersinia alsatica
KEGG pathway yas01230
Organism: Yersinia alsatica (Prokaryotes > Bacteria > Enterobacteria > Yersinia)
The steps and any description are KEGG's general ones. This genome's genes are matched to them by orthology.
Class: Pathway map

This map presents a modular architecture of the biosynthesis pathways of twenty amino acids, which may be viewed as consisting of the core part and its extensions. The core part is the KEGG module for conversion of three-carbon compounds from glyceraldehyde-3P to pyruvate, together with the pathways around serine and glycine. This KEGG module is the most conserved one in the KEGG MODULE database and is found in almost all the completely sequenced genomes. The extensions are the pathways containing the reaction modules RM001, RM033, RM032, and RM002 for biosynthesis of branched-chain amino acids (left) and basic amino acids (bottom), and the pathways for biosynthesis of histidine and aromatic amino acids (top right). It is interesting to note that the so-called essential amino acids that cannot be synthesized in human and other organisms generally appear in these extensions. Furthermore, the bottom extension of basic amino acids appears to be most divergent containing multiple pathways for lysine biosynthesis and multiple gene sets for arginine biosynthesis.

[Valine/isoleucine biosynthesis, pyruvate => valine / 2-oxobutanoate => isoleucine (module M00019, complete in this genome)]
Step 1: Pyruvate => (S)-2-Acetolactate. (S)-2-Acetolactate + CO2 <=> 2 Pyruvate (R00226, EC 2.2.1.6). Catalysed by acetolactate synthase I/II/III large subunit: alsS (N0H69_00780), ilvI (N0H69_03555), ilvB (N0H69_14005), ilvG (N0H69_21175); acetolactate synthase I/III small subunit: ilvN (N0H69_03560), ilvN (N0H69_14000); acetolactate synthase II small subunit: ilvM (N0H69_21170).
Step 2: (S)-2-Acetolactate <=> 3-Hydroxy-3-methyl-2-oxobutanoic acid (R05071, EC 1.1.1.86). Catalysed by ketol-acid reductoisomerase: ilvC (N0H69_21140).
Step 3: 3-Hydroxy-3-methyl-2-oxobutanoic acid => (R)-2,3-Dihydroxy-3-methylbutanoate. (R)-2,3-Dihydroxy-3-methylbutanoate + NADP+ <=> 3-Hydroxy-3-methyl-2-oxobutanoic acid + NADPH + H+ (R04440, EC 1.1.1.86). Catalysed by ketol-acid reductoisomerase: ilvC.
  Alternative to steps 2-3: (S)-2-Acetolactate => (R)-2,3-Dihydroxy-3-methylbutanoate. (R)-2,3-Dihydroxy-3-methylbutanoate + NADP+ <=> (S)-2-Acetolactate + NADPH + H+ (R04439, EC 1.1.1.86). Catalysed by ketol-acid reductoisomerase: ilvC.
Step 4: (R)-2,3-Dihydroxy-3-methylbutanoate => 3-Methyl-2-oxobutanoic acid. (R)-2,3-Dihydroxy-3-methylbutanoate <=> 3-Methyl-2-oxobutanoic acid + H2O (R04441, EC 4.2.1.9). Catalysed by dihydroxy-acid dehydratase: ilvD (N0H69_21160).
Step 5: 3-Methyl-2-oxobutanoic acid <=> L-Valine. L-Valine + 2-Oxoglutarate <=> 3-Methyl-2-oxobutanoic acid + L-Glutamate (R01214, EC 2.6.1.42). Catalysed by branched-chain amino acid aminotransferase: N0H69_21165.
Step 6: New starting compound: 2-Oxobutanoate => (S)-2-Aceto-2-hydroxybutanoate. Pyruvate + 2-Oxobutanoate <=> (S)-2-Aceto-2-hydroxybutanoate + CO2 (R08648, EC 2.2.1.6). Catalysed by acetolactate synthase I/II/III large subunit: alsS, ilvI, ilvB, ilvG; acetolactate synthase I/III small subunit: ilvN; acetolactate synthase II small subunit: ilvM.
Step 7: (S)-2-Aceto-2-hydroxybutanoate <=> (R)-3-Hydroxy-3-methyl-2-oxopentanoate (R05069, EC 1.1.1.86). Catalysed by ketol-acid reductoisomerase: ilvC.
Step 8: (R)-3-Hydroxy-3-methyl-2-oxopentanoate => (R)-2,3-Dihydroxy-3-methylpentanoate. (R)-2,3-Dihydroxy-3-methylpentanoate + NADP+ <=> (R)-3-Hydroxy-3-methyl-2-oxopentanoate + NADPH + H+ (R05068, EC 1.1.1.86). Catalysed by ketol-acid reductoisomerase: ilvC.
Step 9: (R)-2,3-Dihydroxy-3-methylpentanoate => (S)-3-Methyl-2-oxopentanoic acid. (R)-2,3-Dihydroxy-3-methylpentanoate <=> (S)-3-Methyl-2-oxopentanoic acid + H2O (R05070, EC 4.2.1.9). Catalysed by dihydroxy-acid dehydratase: ilvD.
Step 10: (S)-3-Methyl-2-oxopentanoic acid <=> L-Isoleucine. L-Isoleucine + 2-Oxoglutarate <=> (S)-3-Methyl-2-oxopentanoic acid + L-Glutamate (R02199, EC 2.6.1.42). Catalysed by branched-chain amino acid aminotransferase: N0H69_21165.

[Lysine biosynthesis, succinyl-DAP pathway, aspartate => lysine (module M00016, complete in this genome)]
Step 1: L-Aspartate => 4-Phospho-L-aspartate. ATP + L-Aspartate <=> ADP + 4-Phospho-L-aspartate (R00480, EC 2.7.2.4). Catalysed by aspartate kinase: lysC (N0H69_04845); bifunctional aspartokinase / homoserine dehydrogenase 1: thrA (N0H69_03285); bifunctional aspartokinase / homoserine dehydrogenase 2: N0H69_21365.
Step 2: 4-Phospho-L-aspartate => L-Aspartate 4-semialdehyde. L-Aspartate 4-semialdehyde + Orthophosphate + NADP+ <=> 4-Phospho-L-aspartate + NADPH + H+ (R02291, EC 1.2.1.11). Catalysed by aspartate-semialdehyde dehydrogenase: asd (N0H69_00775).
Step 3: L-Aspartate 4-semialdehyde => (2S,4S)-4-Hydroxy-2,3,4,5-tetrahydrodipicolinate. L-Aspartate 4-semialdehyde + Pyruvate <=> (2S,4S)-4-Hydroxy-2,3,4,5-tetrahydrodipicolinate + H2O (R10147, EC 4.3.3.7). Catalysed by 4-hydroxy-tetrahydrodipicolinate synthase: dapA (N0H69_09155).
Step 4: (2S,4S)-4-Hydroxy-2,3,4,5-tetrahydrodipicolinate => 2,3,4,5-Tetrahydrodipicolinate. 2,3,4,5-Tetrahydrodipicolinate + NAD+ + H2O <=> (2S,4S)-4-Hydroxy-2,3,4,5-tetrahydrodipicolinate + NADH + H+ (R04198, EC 1.17.1.8). Catalysed by 4-hydroxy-tetrahydrodipicolinate reductase: dapB (N0H69_03380). Alternatively: 2,3,4,5-Tetrahydrodipicolinate + NADP+ + H2O <=> (2S,4S)-4-Hydroxy-2,3,4,5-tetrahydrodipicolinate + NADPH + H+ (R04199, EC 1.17.1.8). Catalysed by 4-hydroxy-tetrahydrodipicolinate reductase: dapB.
Step 5: 2,3,4,5-Tetrahydrodipicolinate => N-Succinyl-2-L-amino-6-oxoheptanedioate. Succinyl-CoA + 2,3,4,5-Tetrahydrodipicolinate + H2O <=> CoA + N-Succinyl-2-L-amino-6-oxoheptanedioate (R04365, EC 2.3.1.117). Catalysed by 2,3,4,5-tetrahydropyridine-2,6-dicarboxylate N-succinyltransferase: dapD (N0H69_07835).
Step 6: N-Succinyl-2-L-amino-6-oxoheptanedioate => N-Succinyl-LL-2,6-diaminoheptanedioate. N-Succinyl-LL-2,6-diaminoheptanedioate + 2-Oxoglutarate <=> N-Succinyl-2-L-amino-6-oxoheptanedioate + L-Glutamate (R04475, EC 2.6.1.17). Catalysed by acetylornithine/N-succinyldiaminopimelate aminotransferase: N0H69_01085.
Step 7: N-Succinyl-LL-2,6-diaminoheptanedioate => LL-2,6-Diaminoheptanedioate. N-Succinyl-LL-2,6-diaminoheptanedioate + H2O <=> Succinate + LL-2,6-Diaminoheptanedioate (R02734, EC 3.5.1.18). Catalysed by succinyl-diaminopimelate desuccinylase: dapE (N0H69_09200).
Step 8: LL-2,6-Diaminoheptanedioate <=> meso-2,6-Diaminoheptanedioate (R02735, EC 5.1.1.7). Catalysed by diaminopimelate epimerase: dapF (N0H69_20955).
Step 9: meso-2,6-Diaminoheptanedioate => L-Lysine. meso-2,6-Diaminoheptanedioate <=> L-Lysine + CO2 (R00451, EC 4.1.1.20). Catalysed by diaminopimelate decarboxylase: lysA (N0H69_07625).

[Methionine biosynthesis, aspartate => homoserine => methionine (module M00017, complete in this genome)]
Step 1: L-Aspartate => 4-Phospho-L-aspartate. Reaction R00480 (lysC, thrA, N0H69_21365), as in step 1 of module M00016.
Step 2: 4-Phospho-L-aspartate => L-Aspartate 4-semialdehyde. Reaction R02291 (asd), as in step 2 of module M00016.
Step 3: L-Aspartate 4-semialdehyde => L-Homoserine. L-Homoserine + NAD+ <=> L-Aspartate 4-semialdehyde + NADH + H+ (R01773, EC 1.1.1.3). Catalysed by bifunctional aspartokinase / homoserine dehydrogenase 1: thrA; bifunctional aspartokinase / homoserine dehydrogenase 2: N0H69_21365. Alternatively: L-Homoserine + NADP+ <=> L-Aspartate 4-semialdehyde + NADPH + H+ (R01775, EC 1.1.1.3). Catalysed by bifunctional aspartokinase / homoserine dehydrogenase 1: thrA; bifunctional aspartokinase / homoserine dehydrogenase 2: N0H69_21365.
Step 4: L-Homoserine => O-Succinyl-L-homoserine. Succinyl-CoA + L-Homoserine <=> CoA + O-Succinyl-L-homoserine (R01777, EC 2.3.1.46). Catalysed by homoserine O-succinyltransferase/O-acetyltransferase: metA (N0H69_04800).
Step 5: O-Succinyl-L-homoserine => L-Cystathionine. O-Succinyl-L-homoserine + L-Cysteine <=> L-Cystathionine + Succinate (R03260, EC 2.5.1.48). Catalysed by cystathionine gamma-synthase: metB (N0H69_21370).
Step 6: From the product of step 3: L-Homoserine => O-Phospho-L-homoserine. ATP + L-Homoserine <=> ADP + O-Phospho-L-homoserine (R01771, EC 2.7.1.39). Catalysed by homoserine kinase: thrB (N0H69_03290).
Step 7: O-Phospho-L-homoserine => L-Cystathionine. Reaction R13363. No gene is listed for this step.
Step 8: L-Cystathionine => L-Homocysteine. L-Cystathionine + H2O <=> L-Homocysteine + Ammonia + Pyruvate (R01286, EC 4.4.1.13). Catalysed by cysteine-S-conjugate beta-lyase: metC (N0H69_06210); cysteine-S-conjugate beta-lyase: N0H69_14325.
Step 9: L-Homocysteine => L-Methionine. 5-Methyltetrahydrofolate + L-Homocysteine <=> Tetrahydrofolate + L-Methionine (R00946, EC 2.1.1.13). Catalysed by 5-methyltetrahydrofolate--homocysteine methyltransferase: metH (N0H69_04825). Alternatively: 5-Methyltetrahydropteroyltri-L-glutamate + L-Homocysteine <=> Tetrahydropteroyltri-L-glutamate + L-Methionine (R04405, EC 2.1.1.14). Catalysed by 5-methyltetrahydropteroyltriglutamate--homocysteine methyltransferase: metE (N0H69_20665).

[Histidine biosynthesis, PRPP => histidine (module M00026, complete in this genome)]
Step 1: 5-Phospho-alpha-D-ribose 1-diphosphate => 1-(5-Phospho-D-ribosyl)-ATP. 1-(5-Phospho-D-ribosyl)-ATP + Diphosphate <=> ATP + 5-Phospho-alpha-D-ribose 1-diphosphate (R01071, EC 2.4.2.17). Catalysed by ATP phosphoribosyltransferase: hisG (N0H69_17295).
Step 2: 1-(5-Phospho-D-ribosyl)-ATP => Phosphoribosyl-AMP. 1-(5-Phospho-D-ribosyl)-ATP + H2O <=> Phosphoribosyl-AMP + Diphosphate (R04035, EC 3.6.1.31). Catalysed by phosphoribosyl-AMP cyclohydrolase / phosphoribosyl-ATP pyrophosphohydrolase: hisIE (N0H69_17330).
Step 3: Phosphoribosyl-AMP => 5-(5-Phospho-D-ribosylaminoformimino)-1-(5-phosphoribosyl)-imidazole-4-carboxamide. Phosphoribosyl-AMP + H2O <=> 5-(5-Phospho-D-ribosylaminoformimino)-1-(5-phosphoribosyl)-imidazole-4-carboxamide (R04037, EC 3.5.4.19). Catalysed by phosphoribosyl-AMP cyclohydrolase / phosphoribosyl-ATP pyrophosphohydrolase: hisIE.
Step 4: 5-(5-Phospho-D-ribosylaminoformimino)-1-(5-phosphoribosyl)-imidazole-4-carboxamide <=> N-(5'-Phospho-D-1'-ribulosylformimino)-5-amino-1-(5''-phospho-D-ribosyl)-4-imidazolecarboxamide (R04640, EC 5.3.1.16). Catalysed by phosphoribosylformimino-5-aminoimidazole carboxamide ribotide isomerase: hisA (N0H69_17320).
Step 5: N-(5'-Phospho-D-1'-ribulosylformimino)-5-amino-1-(5''-phospho-D-ribosyl)-4-imidazolecarboxamide => D-erythro-1-(Imidazol-4-yl)glycerol 3-phosphate. N-(5'-Phospho-D-1'-ribulosylformimino)-5-amino-1-(5''-phospho-D-ribosyl)-4-imidazolecarboxamide + L-Glutamine <=> D-erythro-1-(Imidazol-4-yl)glycerol 3-phosphate + 1-(5'-Phosphoribosyl)-5-amino-4-imidazolecarboxamide + L-Glutamate (R04558, EC 4.3.2.10). Catalysed by imidazole glycerol-phosphate synthase subunit HisF: hisF (N0H69_17325); imidazole glycerol-phosphate synthase subunit HisH: hisH (N0H69_17315).
Step 6: D-erythro-1-(Imidazol-4-yl)glycerol 3-phosphate => 3-(Imidazol-4-yl)-2-oxopropyl phosphate. D-erythro-1-(Imidazol-4-yl)glycerol 3-phosphate <=> 3-(Imidazol-4-yl)-2-oxopropyl phosphate + H2O (R03457, EC 4.2.1.19). Catalysed by imidazoleglycerol-phosphate dehydratase / histidinol-phosphatase: hisB (N0H69_17310).
Step 7: 3-(Imidazol-4-yl)-2-oxopropyl phosphate => L-Histidinol phosphate. L-Histidinol phosphate + 2-Oxoglutarate <=> 3-(Imidazol-4-yl)-2-oxopropyl phosphate + L-Glutamate (R03243, EC 2.6.1.9). Catalysed by histidinol-phosphate aminotransferase: hisC (N0H69_17305).
Step 8: L-Histidinol phosphate => L-Histidinol. L-Histidinol phosphate + H2O <=> L-Histidinol + Orthophosphate (R03013, EC 3.1.3.15). Catalysed by imidazoleglycerol-phosphate dehydratase / histidinol-phosphatase: hisB; histidinol-phosphatase: N0H69_16870; histidinol-phosphatase: N0H69_10880.
Step 9: L-Histidinol => L-Histidinal. L-Histidinol + NAD+ <=> L-Histidinal + NADH + H+ (R03012, EC 1.1.1.23). Catalysed by histidinol dehydrogenase: hisD (N0H69_17300).
Step 10: L-Histidinal => L-Histidine. L-Histidinal + H2O + NAD+ <=> L-Histidine + NADH + H+ (R01163, EC 1.1.1.23). Catalysed by histidinol dehydrogenase: hisD.

[Shikimate pathway, phosphoenolpyruvate + erythrose-4P => chorismate (module M00022, complete in this genome)]
Step 1: Phosphoenolpyruvate + D-Erythrose 4-phosphate => 2-Dehydro-3-deoxy-D-arabino-heptonate 7-phosphate. Phosphoenolpyruvate + D-Erythrose 4-phosphate + H2O <=> 2-Dehydro-3-deoxy-D-arabino-heptonate 7-phosphate + Orthophosphate (R01826, EC 2.5.1.54). Catalysed by 3-deoxy-7-phosphoheptulonate synthase: N0H69_04735, N0H69_13385, aroG (N0H69_18145).
Step 2: 2-Dehydro-3-deoxy-D-arabino-heptonate 7-phosphate => 3-Dehydroquinate. 2-Dehydro-3-deoxy-D-arabino-heptonate 7-phosphate <=> 3-Dehydroquinate + Orthophosphate (R03083, EC 4.2.3.4). Catalysed by 3-dehydroquinate synthase: aroB (N0H69_00990).
Step 3: 3-Dehydroquinate => 3-Dehydroshikimate. 3-Dehydroquinate <=> 3-Dehydroshikimate + H2O (R03084, EC 4.2.1.10). Catalysed by 3-dehydroquinate dehydratase I: aroD (N0H69_15545); 3-dehydroquinate dehydratase II: aroQ (N0H69_05115).
Step 4: 3-Dehydroshikimate => Shikimate. Shikimate + NADP+ <=> 3-Dehydroshikimate + NADPH + H+ (R02413, EC 1.1.1.25). Catalysed by shikimate dehydrogenase: aroE (N0H69_01445), N0H69_11940.
Step 5: Shikimate => Shikimate 3-phosphate. ATP + Shikimate <=> ADP + Shikimate 3-phosphate (R02412, EC 2.7.1.71). Catalysed by shikimate kinase: aroK (N0H69_00985), aroL (N0H69_19980).
Step 6: Shikimate 3-phosphate => 5-O-(1-Carboxyvinyl)-3-phosphoshikimate. Phosphoenolpyruvate + Shikimate 3-phosphate <=> Orthophosphate + 5-O-(1-Carboxyvinyl)-3-phosphoshikimate (R03460, EC 2.5.1.19). Catalysed by 3-phosphoshikimate 1-carboxyvinyltransferase: aroA (N0H69_11210).
Step 7: 5-O-(1-Carboxyvinyl)-3-phosphoshikimate => Chorismate. 5-O-(1-Carboxyvinyl)-3-phosphoshikimate <=> Chorismate + Orthophosphate (R01714, EC 4.2.3.5). Catalysed by chorismate synthase: aroC (N0H69_09925).

[Glycolysis, core module involving three-carbon compounds (module M00002, complete in this genome)]
Step 1: Glycerone phosphate <=> D-Glyceraldehyde 3-phosphate. D-Glyceraldehyde 3-phosphate <=> Glycerone phosphate (R01015, EC 5.3.1.1). Catalysed by triosephosphate isomerase (TIM): tpiA (N0H69_21465).
Step 2: D-Glyceraldehyde 3-phosphate <=> 3-Phospho-D-glyceroyl phosphate. D-Glyceraldehyde 3-phosphate + Orthophosphate + NAD+ <=> 3-Phospho-D-glyceroyl phosphate + NADH + H+ (R01061, EC 1.2.1.12). Catalysed by glyceraldehyde 3-phosphate dehydrogenase (phosphorylating): gapA (N0H69_14945), gap (N0H69_16880).
Step 3: 3-Phospho-D-glyceroyl phosphate <=> 3-Phospho-D-glycerate. ATP + 3-Phospho-D-glycerate <=> ADP + 3-Phospho-D-glyceroyl phosphate (R01512, EC 2.7.2.3). Catalysed by phosphoglycerate kinase: pgk (N0H69_07265).
Step 4: 3-Phospho-D-glycerate <=> 2-Phospho-D-glycerate. 2-Phospho-D-glycerate <=> 3-Phospho-D-glycerate (R01518, EC 5.4.2.11, 5.4.2.12). Catalysed by 2,3-bisphosphoglycerate-dependent phosphoglycerate mutase: gpmA (N0H69_18140); 2,3-bisphosphoglycerate-independent phosphoglycerate mutase: gpmM (N0H69_21540); 2,3-bisphosphoglycerate-dependent phosphoglycerate mutase: gpmB (N0H69_03255).
Step 5: 2-Phospho-D-glycerate <=> Phosphoenolpyruvate. 2-Phospho-D-glycerate <=> Phosphoenolpyruvate + H2O (R00658, EC 4.2.1.11). Catalysed by enolase 1/2/3: eno (N0H69_03985).
Step 6: Phosphoenolpyruvate => Pyruvate. ATP + Pyruvate <=> ADP + Phosphoenolpyruvate (R00200, EC 2.7.1.40). Catalysed by pyruvate kinase: pykF (N0H69_13460), pyk (N0H69_15135).

[Ornithine biosynthesis, glutamate => ornithine (module M00028, complete in this genome)]
Step 1: L-Glutamate => N-Acetyl-L-glutamate. Acetyl-CoA + L-Glutamate <=> CoA + N-Acetyl-L-glutamate (R00259, EC 2.3.1.1). Catalysed by amino-acid N-acetyltransferase: argA (N0H69_07730).
Step 2: N-Acetyl-L-glutamate => N-Acetyl-L-glutamate 5-phosphate. ATP + N-Acetyl-L-glutamate <=> ADP + N-Acetyl-L-glutamate 5-phosphate (R02649, EC 2.7.2.8). Catalysed by acetylglutamate kinase: argB (N0H69_21340).
Step 3: N-Acetyl-L-glutamate 5-phosphate => N-Acetyl-L-glutamate 5-semialdehyde. N-Acetyl-L-glutamate 5-semialdehyde + Orthophosphate + NADP+ <=> N-Acetyl-L-glutamate 5-phosphate + NADPH + H+ (R03443, EC 1.2.1.38). Catalysed by N-acetyl-gamma-glutamyl-phosphate reductase: argC (N0H69_21345).
Step 4: N-Acetyl-L-glutamate 5-semialdehyde => N-Acetylornithine. N-Acetylornithine + 2-Oxoglutarate <=> N-Acetyl-L-glutamate 5-semialdehyde + L-Glutamate (R02283, EC 2.6.1.11). Catalysed by acetylornithine/N-succinyldiaminopimelate aminotransferase: N0H69_01085.
Step 5: N-Acetylornithine => L-Ornithine. N-Acetylornithine + H2O <=> Acetate + L-Ornithine (R00669, EC 3.5.1.16). Catalysed by acetylornithine deacetylase: argE (N0H69_21350).

[Pentose phosphate pathway, non-oxidative phase, fructose-6P => ribose-5P (module M00007, complete in this genome)]
Step 1: D-Fructose 6-phosphate + D-Glyceraldehyde 3-phosphate <=> D-Erythrose 4-phosphate + D-Xylulose 5-phosphate (R01067, EC 2.2.1.1). Catalysed by transketolase: N0H69_04590, N0H69_04595, tkt (N0H69_07255).
Step 2: D-Erythrose 4-phosphate + D-Fructose 6-phosphate <=> Sedoheptulose 7-phosphate + D-Glyceraldehyde 3-phosphate. Sedoheptulose 7-phosphate + D-Glyceraldehyde 3-phosphate <=> D-Erythrose 4-phosphate + D-Fructose 6-phosphate (R08575, EC 2.2.1.2). Catalysed by transaldolase: tal (N0H69_03305).
Step 3: Sedoheptulose 7-phosphate + D-Glyceraldehyde 3-phosphate <=> D-Ribose 5-phosphate + D-Xylulose 5-phosphate (R01641, EC 2.2.1.1). Catalysed by transketolase: N0H69_04590, N0H69_04595, tkt.
Step 4: D-Xylulose 5-phosphate <=> D-Ribulose 5-phosphate. D-Ribulose 5-phosphate <=> D-Xylulose 5-phosphate (R01529, EC 5.1.3.1). Catalysed by ribulose-phosphate 3-epimerase: rpe (N0H69_01005).
Step 5: D-Ribulose 5-phosphate <=> D-Ribose 5-phosphate. D-Ribose 5-phosphate <=> D-Ribulose 5-phosphate (R01056, EC 5.3.1.6). Catalysed by ribose 5-phosphate isomerase A: rpiA (N0H69_07300).

[Serine biosynthesis, glycerate-3P => serine (module M00020, complete in this genome)]
Step 1: 3-Phospho-D-glycerate <=> 3-Phosphonooxypyruvate. 3-Phospho-D-glycerate + NAD+ <=> 3-Phosphonooxypyruvate + NADH + H+ (R01513, EC 1.1.1.95). Catalysed by D-3-phosphoglycerate dehydrogenase / 2-oxoglutarate reductase: serA (N0H69_07305).
Step 2: 3-Phosphonooxypyruvate <=> O-Phospho-L-serine. O-Phospho-L-serine + 2-Oxoglutarate <=> 3-Phosphonooxypyruvate + L-Glutamate (R04173, EC 2.6.1.52). Catalysed by phosphoserine aminotransferase: serC (N0H69_11205).
Step 3: O-Phospho-L-serine => L-Serine. O-Phospho-L-serine + H2O <=> L-Serine + Orthophosphate (R00582, EC 3.1.3.3). Catalysed by phosphoserine phosphatase: serB (N0H69_03145).

[Phenylalanine biosynthesis, chorismate => phenylpyruvate => phenylalanine (module M00024, complete in this genome)]
Step 1: Chorismate <=> Prephenate (R01715, EC 5.4.99.5). Catalysed by chorismate mutase: N0H69_11035; chorismate mutase / prephenate dehydratase: pheA (N0H69_04745); chorismate mutase / prephenate dehydrogenase: tyrA (N0H69_04740).
Step 2: Prephenate => Phenylpyruvate. Prephenate <=> Phenylpyruvate + H2O + CO2 (R01373, EC 4.2.1.51, 4.2.1.91). Catalysed by cyclohexadienyl dehydratase: N0H69_04225; chorismate mutase / prephenate dehydratase: pheA.
Step 3: Phenylpyruvate => L-Phenylalanine. L-Phenylalanine + 2-Oxoglutarate <=> Phenylpyruvate + L-Glutamate (R00694, EC 2.6.1.1, 2.6.1.57, 2.6.1.9). Catalysed by aspartate aminotransferase: N0H69_11320; histidinol-phosphate aminotransferase: hisC; aromatic-amino-acid transaminase: N0H69_04955.

[Tyrosine biosynthesis, chorismate => HPP => tyrosine (module M00025, complete in this genome)]
Step 1: Chorismate => Prephenate. Reaction R01715 (N0H69_11035, pheA, tyrA), as in step 1 of module M00024.
Step 2: Prephenate => 3-(4-Hydroxyphenyl)pyruvate. Prephenate + NAD+ <=> 3-(4-Hydroxyphenyl)pyruvate + CO2 + NADH + H+ (R01728, EC 1.3.1.12). Catalysed by chorismate mutase / prephenate dehydrogenase: tyrA.
Step 3: 3-(4-Hydroxyphenyl)pyruvate => L-Tyrosine. L-Tyrosine + 2-Oxoglutarate <=> 3-(4-Hydroxyphenyl)pyruvate + L-Glutamate (R00734, EC 2.6.1.1, 2.6.1.57, 2.6.1.9). Catalysed by aspartate aminotransferase: N0H69_11320; histidinol-phosphate aminotransferase: hisC; aromatic-amino-acid transaminase: N0H69_04955.

[Citrate cycle, first carbon oxidation, oxaloacetate => 2-oxoglutarate (module M00010, complete in this genome)]
Step 1: Oxaloacetate + Acetyl-CoA => Citrate. Citrate + CoA <=> Acetyl-CoA + H2O + Oxaloacetate (R00351, EC 2.3.3.1). Catalysed by citrate synthase: N0H69_18300.
Step 2: Citrate => Isocitrate. Citrate <=> cis-Aconitate + H2O (R01325, EC 4.2.1.3). Catalysed by aconitate hydratase: acnA (N0H69_14570); aconitate hydratase 2 / 2-methylisocitrate dehydratase: acnB (N0H69_03780). Then: Isocitrate <=> cis-Aconitate + H2O (R01900, EC 4.2.1.3). Catalysed by aconitate hydratase: acnA; aconitate hydratase 2 / 2-methylisocitrate dehydratase: acnB. Alternatively: Citrate <=> Isocitrate (R01324, EC 4.2.1.3). Catalysed by aconitate hydratase: acnA; aconitate hydratase 2 / 2-methylisocitrate dehydratase: acnB.
Step 3: Isocitrate => 2-Oxoglutarate. Isocitrate + NADP+ <=> Oxalosuccinate + NADPH + H+ (R01899, EC 1.1.1.42). Catalysed by isocitrate dehydrogenase: icd (N0H69_12065). Then: Oxalosuccinate <=> 2-Oxoglutarate + CO2 (R00268, EC 1.1.1.42). Catalysed by isocitrate dehydrogenase: icd. Alternatively: Isocitrate + NADP+ <=> 2-Oxoglutarate + CO2 + NADPH + H+ (R00267, EC 1.1.1.42). Catalysed by isocitrate dehydrogenase: icd.

[Proline biosynthesis, glutamate => proline (module M00015, complete in this genome)]
Step 1: L-Glutamate => L-Glutamyl 5-phosphate. ATP + L-Glutamate <=> ADP + L-Glutamyl 5-phosphate (R00239, EC 2.7.2.11). Catalysed by glutamate 5-kinase: proB (N0H69_20060).
Step 2: L-Glutamyl 5-phosphate => L-Glutamate 5-semialdehyde. L-Glutamate 5-semialdehyde + Orthophosphate + NADP+ <=> L-Glutamyl 5-phosphate + NADPH + H+ (R03313, EC 1.2.1.41). Catalysed by glutamate-5-semialdehyde dehydrogenase: proA (N0H69_20055).
Step 3: L-Glutamate 5-semialdehyde => (S)-1-Pyrroline-5-carboxylate. L-Glutamate 5-semialdehyde <=> (S)-1-Pyrroline-5-carboxylate + H2O (R03314). Non-enzymatic.
Step 4: (S)-1-Pyrroline-5-carboxylate => L-Proline. L-Proline + NADP+ <=> (S)-1-Pyrroline-5-carboxylate + NADPH + H+ (R01251, EC 1.5.1.2). Catalysed by pyrroline-5-carboxylate reductase: proC (N0H69_07155).

[Arginine biosynthesis, ornithine => arginine (module M00844, complete in this genome)]
Step 1: Carbamoyl phosphate + L-Ornithine => L-Citrulline. Carbamoyl phosphate + L-Ornithine <=> Orthophosphate + L-Citrulline (R01398, EC 2.1.3.3). Catalysed by ornithine carbamoyltransferase: argF (N0H69_02560).
Step 2: L-Citrulline + L-Aspartate => N-(L-Arginino)succinate. ATP + L-Citrulline + L-Aspartate <=> AMP + Diphosphate + N-(L-Arginino)succinate (R01954, EC 6.3.4.5). Catalysed by argininosuccinate synthase: argG (N0H69_16940).
Step 3: N-(L-Arginino)succinate => L-Arginine + Fumarate. N-(L-Arginino)succinate <=> Fumarate + L-Arginine (R01086, EC 4.3.2.1). Catalysed by argininosuccinate lyase: argH (N0H69_21335).

[Cysteine biosynthesis, serine => cysteine (module M00021, complete in this genome)]
Step 1: L-Serine => O-Acetyl-L-serine. L-Serine + Acetyl-CoA <=> O-Acetyl-L-serine + CoA (R00586, EC 2.3.1.30). Catalysed by serine O-acetyltransferase: cysE (N0H69_21515).
Step 2: O-Acetyl-L-serine + Hydrogen sulfide => L-Cysteine. O-Acetyl-L-serine + Hydrogen sulfide <=> L-Cysteine + Acetate (R00897, EC 2.5.1.47). Catalysed by cysteine synthase: cysK (N0H69_09395).

[Cysteine biosynthesis, homocysteine + serine => cysteine (module M00338, complete in this genome)]
Step 1: L-Serine + L-Homocysteine => L-Cystathionine. L-Serine + L-Homocysteine <=> L-Cystathionine + H2O (R01290, EC 4.2.1.22). Catalysed by cystathionine beta-synthase: N0H69_10920.
Step 2: L-Cystathionine => L-Cysteine. L-Cystathionine + H2O <=> L-Cysteine + Ammonia + 2-Oxobutanoate (R01001, EC 4.4.1.1). Catalysed by cystathionine gamma-lyase: N0H69_09750, N0H69_10915.

[Tryptophan biosynthesis, chorismate => tryptophan (module M00023, partly present)]
Step 1: Chorismate => Anthranilate. Chorismate + Ammonia <=> Anthranilate + Pyruvate + H2O (R00985, EC 4.1.3.27). Catalysed by anthranilate synthase component I: N0H69_14680. Alternatively: Chorismate + L-Glutamine <=> Anthranilate + Pyruvate + L-Glutamate (R00986, EC 4.1.3.27). Catalysed by anthranilate synthase component I: N0H69_14680.
Step 2: Anthranilate => N-(5-Phospho-D-ribosyl)anthranilate. Reaction R01073. No gene is listed for this step.
Step 3: N-(5-Phospho-D-ribosyl)anthranilate <=> 1-(2-Carboxyphenylamino)-1-deoxy-D-ribulose 5-phosphate (R03509, EC 5.3.1.24). Catalysed by indole-3-glycerol phosphate synthase / phosphoribosylanthranilate isomerase: trpCF (N0H69_14690).
Step 4: 1-(2-Carboxyphenylamino)-1-deoxy-D-ribulose 5-phosphate => Indoleglycerol phosphate. 1-(2-Carboxyphenylamino)-1-deoxy-D-ribulose 5-phosphate <=> Indoleglycerol phosphate + CO2 + H2O (R03508, EC 4.1.1.48). Catalysed by indole-3-glycerol phosphate synthase / phosphoribosylanthranilate isomerase: trpCF.
Step 5: Indoleglycerol phosphate => L-Tryptophan. L-Serine + Indoleglycerol phosphate <=> L-Tryptophan + D-Glyceraldehyde 3-phosphate + H2O (R02722, EC 4.2.1.20). Catalysed by tryptophan synthase alpha chain: trpA (N0H69_14700); tryptophan synthase beta chain: trpB (N0H69_14695).

[Cysteine biosynthesis, methionine => cysteine (module M00609, partly present)]
Step 1: L-Methionine => S-Adenosyl-L-methionine. Orthophosphate + Diphosphate + S-Adenosyl-L-methionine <=> ATP + L-Methionine + H2O (R00177, EC 2.5.1.6). Catalysed by S-adenosylmethionine synthetase: metK (N0H69_07230).
Step 2: S-Adenosyl-L-methionine => S-Adenosyl-L-homocysteine. Reaction R10404. No gene is listed for this step.
Step 3: S-Adenosyl-L-homocysteine => S-Ribosyl-L-homocysteine. S-Adenosyl-L-homocysteine + H2O <=> S-Ribosyl-L-homocysteine + Adenine (R00194, EC 3.2.2.9). Catalysed by adenosylhomocysteine nucleosidase: mtnN (N0H69_03945).
Step 4: S-Ribosyl-L-homocysteine => L-Homocysteine. S-Ribosyl-L-homocysteine <=> (S)-4,5-Dihydroxypentane-2,3-dione + L-Homocysteine (R01291, EC 4.4.1.21). Catalysed by S-ribosylhomocysteine lyase: luxS (N0H69_04680).
Step 5: L-Homocysteine => L-Cystathionine. Reaction R10305. No gene is listed for this step.
Step 6: L-Cystathionine => L-Cysteine. Reaction R01001 (N0H69_09750, N0H69_10915), as in step 2 of module M00338.

[Formaldehyde assimilation, ribulose monophosphate pathway (module M00345, partly present)]
Step 1: D-Ribulose 5-phosphate + Formaldehyde <=> D-arabino-Hex-3-ulose 6-phosphate. Reaction R05338. No gene is listed for this step.
Step 2: D-arabino-Hex-3-ulose 6-phosphate <=> D-Fructose 6-phosphate (R05339, EC 5.3.1.27). Catalysed by 6-phospho-3-hexuloisomerase: N0H69_06815.
Step 3: D-Fructose 6-phosphate <=> D-Fructose 1,6-bisphosphate. ATP + D-Fructose 6-phosphate <=> ADP + D-Fructose 1,6-bisphosphate (R00756, EC 2.7.1.11). Catalysed by 6-phosphofructokinase 1: pfkA (N0H69_21480); 6-phosphofructokinase 2: pfkB (N0H69_07080).
Step 4: D-Fructose 1,6-bisphosphate <=> D-Glyceraldehyde 3-phosphate. D-Fructose 1,6-bisphosphate <=> Glycerone phosphate + D-Glyceraldehyde 3-phosphate (R01068, EC 4.1.2.13). Catalysed by fructose-bisphosphate aldolase, class II: fbaA (N0H69_07270).

[Isoleucine biosynthesis, pyruvate => 2-oxobutanoate (module M00535, partly present)]
Step 1: Pyruvate => (R)-2-Methylmalate. Reaction R07399. No gene is listed for this step.
Step 2: (R)-2-Methylmalate => 2-Methylmaleate. (R)-2-Methylmalate <=> 2-Methylmaleate + H2O (R03896, EC 4.2.1.35). Catalysed by 3-isopropylmalate/(R)-2-methylmalate dehydratase large subunit: leuC (N0H69_03530); 3-isopropylmalate/(R)-2-methylmalate dehydratase small subunit: leuD (N0H69_03525).
Step 3: 2-Methylmaleate => D-erythro-3-Methylmalate. 2-Methylmaleate + H2O <=> D-erythro-3-Methylmalate (R03898, EC 4.2.1.35). Catalysed by 3-isopropylmalate/(R)-2-methylmalate dehydratase large subunit: leuC; 3-isopropylmalate/(R)-2-methylmalate dehydratase small subunit: leuD.
Step 4: D-erythro-3-Methylmalate => 2-Oxobutanoate. 2-Oxobutanoate + CO2 + NADH + H+ <=> D-erythro-3-Methylmalate + NAD+ (R00994, EC 1.1.1.85). Catalysed by 3-isopropylmalate dehydrogenase: leuB (N0H69_03535).

[Further reactions]
  N-Acetyl-L-citrulline => L-Citrulline. N-Acetyl-L-citrulline + H2O <=> Acetate + L-Citrulline (R09107, EC 3.5.1.16). Catalysed by acetylornithine deacetylase: argE.
  L-Threonine => 2-Oxobutanoate. L-Threonine <=> 2-Oxobutanoate + Ammonia (R00996, EC 4.3.1.19). Catalysed by threonine dehydratase: N0H69_00070, ilvA (N0H69_21155).
  O-Phospho-L-homoserine => L-Threonine. O-Phospho-L-homoserine + H2O <=> L-Threonine + Orthophosphate (R01466, EC 4.2.3.1). Catalysed by threonine synthase: thrC (N0H69_03295).
  Prephenate => L-Arogenate. Oxaloacetate + L-Arogenate <=> L-Aspartate + Prephenate (R01731, EC 2.6.1.57). Catalysed by aromatic-amino-acid transaminase: N0H69_04955.
  L-Arogenate => L-Phenylalanine. L-Arogenate <=> L-Phenylalanine + H2O + CO2 (R00691, EC 4.2.1.51, 4.2.1.91). Catalysed by cyclohexadienyl dehydratase: N0H69_04225; chorismate mutase / prephenate dehydratase: pheA.
  D-Ribose 5-phosphate => 5-Phospho-alpha-D-ribose 1-diphosphate. ATP + D-Ribose 5-phosphate <=> AMP + 5-Phospho-alpha-D-ribose 1-diphosphate (R01049, EC 2.7.6.1). Catalysed by ribose-phosphate pyrophosphokinase: prs (N0H69_15355).
  3-Methyl-2-oxobutanoic acid => alpha-Isopropylmalate. alpha-Isopropylmalate + CoA <=> Acetyl-CoA + 3-Methyl-2-oxobutanoic acid + H2O (R01213, EC 2.3.3.13). Catalysed by 2-isopropylmalate synthase: leuA (N0H69_03540).
  alpha-Isopropylmalate => (2R,3S)-3-Isopropylmalate. (2R,3S)-3-Isopropylmalate <=> alpha-Isopropylmalate (R10170, EC 4.2.1.33). Catalysed by 3-isopropylmalate/(R)-2-methylmalate dehydratase large subunit: leuC; 3-isopropylmalate/(R)-2-methylmalate dehydratase small subunit: leuD.
  (2R,3S)-3-Isopropylmalate => 4-Methyl-2-oxopentanoate. (2R,3S)-3-Isopropylmalate + NAD+ <=> 4-Methyl-2-oxopentanoate + CO2 + NADH + H+ (R10052, EC 1.1.1.85). Catalysed by 3-isopropylmalate dehydrogenase: leuB.
  L-Aspartate <=> Oxaloacetate. L-Aspartate + 2-Oxoglutarate <=> Oxaloacetate + L-Glutamate (R00355, EC 2.6.1.1). Catalysed by aspartate aminotransferase: N0H69_11320.
  L-Aspartate => L-Asparagine. ATP + L-Aspartate + Ammonia <=> AMP + Diphosphate + L-Asparagine (R00483, EC 6.3.1.1). Catalysed by aspartate--ammonia ligase: asnA (N0H69_21960).
  L-Aspartate => L-Asparagine. ATP + L-Aspartate + L-Glutamine + H2O <=> AMP + Diphosphate + L-Asparagine + L-Glutamate (R00578, EC 6.3.5.4). Catalysed by asparagine synthase (glutamine-hydrolysing): asnB (N0H69_18485).
  L-Glutamate => L-Glutamine. ATP + L-Glutamate + Ammonia <=> ADP + Orthophosphate + L-Glutamine (R00253, EC 6.3.1.2). Catalysed by glutamine synthetase: glnA (N0H69_21810).
  L-Glutamine => L-Glutamate. 2 L-Glutamate + NADP+ <=> L-Glutamine + 2-Oxoglutarate + NADPH + H+ (R00114, EC 1.4.1.13). Catalysed by glutamate synthase (NADPH) large chain: gltB (N0H69_05495); glutamate synthase (NADPH) small chain: N0H69_05490.
  L-Threonine <=> Glycine. L-Threonine <=> Glycine + Acetaldehyde (R00751, EC 4.1.2.48). Catalysed by threonine aldolase: ltaE (N0H69_11055).
  Glycine <=> L-Serine. 5,10-Methylenetetrahydrofolate + Glycine + H2O <=> Tetrahydrofolate + L-Serine (R00945, EC 2.1.2.1). Catalysed by glycine hydroxymethyltransferase: N0H69_08705.
  L-Serine => Pyruvate. L-Serine <=> Pyruvate + Ammonia (R00220, EC 4.3.1.17, 4.3.1.19). Catalysed by L-serine dehydratase: N0H69_10930, N0H69_12345; threonine dehydratase: N0H69_00070, ilvA.
  2-Oxoglutarate <=> L-Glutamate. L-Alanine + 2-Oxoglutarate <=> Pyruvate + L-Glutamate (R00258, EC 2.6.1.2). Catalysed by alanine-synthesizing transaminase: N0H69_10210.
  (S)-1-Pyrroline-5-carboxylate => L-Proline. L-Proline + NAD+ <=> (S)-1-Pyrroline-5-carboxylate + NADH + H+ (R01248, EC 1.5.1.2). Catalysed by pyrroline-5-carboxylate reductase: proC.
  O-Phospho-L-serine => L-Cysteine. O-Phospho-L-serine + Hydrogen sulfide <=> L-Cysteine + Orthophosphate (R07274, EC 2.5.1.47). Catalysed by cysteine synthase: cysK.
  O-Acetyl-L-serine => S-Sulfo-L-cysteine. O-Acetyl-L-serine + Thiosulfate <=> S-Sulfo-L-cysteine + Acetate (R03132, EC 2.5.1.144). Catalysed by S-sulfo-L-cysteine synthase (O-acetyl-L-serine-dependent): cysM (N0H69_09355).
  L-Histidinol => L-Histidine. L-Histidinol + 2 NAD+ + H2O <=> L-Histidine + 2 NADH + 2 H+ (R01158, EC 1.1.1.23). Catalysed by histidinol dehydrogenase: hisD.
  L-Leucine <=> 4-Methyl-2-oxopentanoate. L-Leucine + 2-Oxoglutarate <=> 4-Methyl-2-oxopentanoate + L-Glutamate (R01090, EC 2.6.1.42). Catalysed by branched-chain amino acid aminotransferase: N0H69_21165.

[Modules complete in this genome]
  Valine/isoleucine biosynthesis, pyruvate => valine / 2-oxobutanoate => isoleucine (M00019)
  Serine biosynthesis, glycerate-3P => serine (M00020)
  Cysteine biosynthesis, serine => cysteine (M00021)
  Shikimate pathway, phosphoenolpyruvate + erythrose-4P => chorismate (M00022)
  Phenylalanine biosynthesis, chorismate => phenylpyruvate => phenylalanine (M00024)
  Tyrosine biosynthesis, chorismate => HPP => tyrosine (M00025)
  Histidine biosynthesis, PRPP => histidine (M00026)
  Ornithine biosynthesis, glutamate => ornithine (M00028)
  Cysteine biosynthesis, homocysteine + serine => cysteine (M00338)
  Citrate cycle, first carbon oxidation, oxaloacetate => 2-oxoglutarate (M00010)
  Glycolysis, core module involving three-carbon compounds (M00002)
  PRPP biosynthesis, ribose-5P => PRPP (M00005)
  Pentose phosphate pathway, non-oxidative phase, fructose-6P => ribose-5P (M00007)
  Proline biosynthesis, glutamate => proline (M00015)
  Lysine biosynthesis, succinyl-DAP pathway, aspartate => lysine (M00016)
  Methionine biosynthesis, aspartate => homoserine => methionine (M00017)
  Threonine biosynthesis, aspartate => homoserine => threonine (M00018)
  Isoleucine biosynthesis, threonine => 2-oxobutanoate => isoleucine (M00570)
  Leucine biosynthesis, 2-oxoisovalerate => 2-oxoisocaproate (M00432)
  Arginine biosynthesis, ornithine => arginine (M00844)
